One subsystem of 1033744.3 (emmamglass/ProbioticsAndWomensHealth), a genome-scale metabolic model of Peptoniphilus senegalensis JC140: 4 reactions and 5 genes.
The model file names no subsystems; reactions are grouped by the subsystem or pathway that their identifiers have in BiGG, VMH, KEGG or MetaCyc, so a group may be only a fragment of its pathway.
The model names genes by KEGG entries, such as phar:NCTC13077_01288. These are probably homologs, not this organism's own genes.

reaction | equation | compartment | EC | gene rule | PMID
Glutamate Racemase | L-Glutamate <-> D-Glutamate | cytosol | 5.1.1.3 | phar:NCTC13077_01288 or ccoh:SAMEA4530647_0266 | -
UDP-N-acetylmuramoyl-L-alanine:D-glutamate ligase(ADP-forming) | UDP-N-acetylmuramoyl-L-alanine + D-Glutamate + ATP -> UDP-N-acetylmuramoyl-L-alanyl-D-glutamate + ADP + Phosphate + H+ | cytosol | 6.3.2.9 | phar:NCTC13077_00746 | -
D-Glutamine amidohydrolase | D-Glutamine + H2O -> NH3 + D-Glutamate | cytosol | 3.5.1.2, 3.5.1.35, 3.5.1.38 | phar:NCTC13077_01622 | -
UDP-N-acetylmuramate:L-alanine ligase (ADP-forming) | ATP + L-Alanine + UDP-MurNAc -> ADP + Phosphate + H+ + UDP-N-acetylmuramoyl-L-alanine | cytosol | 6.3.2.8 | phar:NCTC13077_00691 | -

Subsystem: D-Glutamine and D-glutamate metabolism